AGORA2 Bacillus cereus VDM062: Zeatin biosynthesis
Organism: Bacillus cereus VDM062
3 reactions and 3 genes.

- ATP + Dimethylallyl diphosphate + proton ⇌ Isopentenyladenosine-5-triphosphate + Diphosphate in the cytosol. 2-Isopentenyl-diphosphate:ATP delta2-isopentenyltransferase, encoded by WP_002191388.1 or IKS_RS01265.
- ADP + Dimethylallyl diphosphate + proton ⇌ Isopnetenyladenosine-5-diphosphate + Diphosphate in the cytosol. 2-Isopentenyl-diphosphate:ADP delta2-isopentenyltransferase, encoded by WP_002191388.1 or IKS_RS01265.
- 2-[(2R,5Z)-2-Carboxy-4-methylthiazol-5(2H)-ylidene]ethyl phosphate ⇌ 4-Methyl-5-[2-(phosphonooxy)ethyl]-1,3-thiazole-2-carboxylate in the cytosol. Thiazole tautomerase (TenI), encoded by 1053250.3.5060_3.peg.